One subsystem of KBase model GCF_000968535.2, a genome-scale metabolic model of Methylotuvimicrobium alcaliphilum 20Z: 10 reactions and 12 genes.
The model file names no subsystems; reactions are grouped by the subsystem or pathway that their identifiers have in BiGG, VMH, KEGG or MetaCyc, so a group may be only a fragment of its pathway.

1. 5-Amino-2-oxopentanoate:2-oxoglutarate aminotransferase, EC 2.6.1.9
   2-Oxoglutarate + L-histidinol-phosphate <-> L-Glutamate + imidazole acetol-phosphate  (cytosol)
   Genes: MEALZ_RS12215 and MEALZ_RS03085

2. 1-(5-phospho-D-ribosyl)-ATP:diphosphate phospho-alpha-D-ribosyl-transferase, EC 2.4.2.17
   ATP + PRPP -> PPi + H+ + Phosphoribosyl-ATP  (cytosol)
   Genes: MEALZ_RS03095 or MEALZ_RS14950

3. Phosphoribosyl-ATP pyrophosphohydrolase, EC 3.6.1.31
   H2O + Phosphoribosyl-ATP -> PPi + 2 H+ + Phosphoribosyl-AMP  (cytosol)
   Genes: MEALZ_RS00395 and MEALZ_RS00390 and MEALZ_RS03985

4. 1-(5-phospho-D-ribosyl)-AMP 1,6-hydrolase, EC 3.5.4.19
   H2O + Phosphoribosyl-AMP <-> phosphoribosylformiminoaicar-phosphate  (cytosol)
   Genes: MEALZ_RS00395 and MEALZ_RS00390 and MEALZ_RS03985

5. N-(5'-Phospho-D-ribosylformimino)-5-amino-1- (5''-phospho-D-ribosyl)-4-imidazolecarboxamide ketol-isomerase, EC 5.3.1.16
   H+ + phosphoribosylformiminoaicar-phosphate <-> phosphoribulosylformimino-AICAR-phosphate  (cytosol)
   Genes: MEALZ_RS00380

6. Imidazole-glycerol-3-phosphate synthase, EC 2.4.2.-, 4.1.3.-, 4.3.2.10
   L-Glutamine + phosphoribulosylformimino-AICAR-phosphate -> L-Glutamate + 2 H+ + D-erythro-imidazol-glycerol-phosphate + AICAR  (cytosol)
   Genes: MEALZ_RS00385 and MEALZ_RS00375

7. D-erythro-1-(Imidazol-4-yl)glycerol 3-phosphate hydro-lyase, EC 4.2.1.19
   D-erythro-imidazol-glycerol-phosphate -> H2O + imidazole acetol-phosphate  (cytosol)
   Genes: MEALZ_RS00370

8. L-Histidinol-phosphate phosphohydrolase, EC 3.1.3.15
   H2O + L-histidinol-phosphate -> Phosphate + L-Histidinol  (cytosol)

9. L-Histidinol:NAD+ oxidoreductase, EC 1.1.1.23
   NAD + L-Histidinol <-> NADH + H+ + L-Histidinal  (cytosol)
   Genes: MEALZ_RS03090

10. L-Histidinal:NAD+ oxidoreductase, EC 1.1.1.23
   H2O + NAD + L-Histidinal -> NADH + 2 H+ + L-Histidine  (cytosol)
   Genes: MEALZ_RS03090

Subsystem: Histidine metabolism